Propanoate metabolism in Acinetobacter baumannii D1279779
Subsystem of Path2Models BMID000000142394, a genome-scale metabolic model of Acinetobacter baumannii D1279779. It holds 18 reactions and 26 genes.
The model assigns no subsystems; reactions are grouped by the KEGG pathway of their KEGG reaction, so a group may be only a fragment of its pathway. Arrows are two-way because the pipeline did not curate directions.

reaction | equation | compartment | EC | gene rule | PMID
MNXR341_i: Acetyl-CoA:acetyl-CoA C-acetyltransferase | CoA + acetoacetyl-CoA(4-) ⇌ 2 acetyl-CoA(4-) | intracellular | 2.3.1.16, 2.3.1.9 | ABD1_17240 or ABD1_20580 or ABD1_27880 or ABD1_27970 | -
MNXR3607_i: 3-Oxopropanoate:NAD+ oxidoreductase (decarboxylating, CoA-acetylating) | CoA + 3-oxopropanoate + NAD(+) ⇌ NADH(2-) + CO(2) + acetyl-CoA(4-) | intracellular | 1.2.1.-, 1.2.1.18, 1.2.1.27 | ABD1_01030 or ABD1_22330 | -
MNXR5704_i: 3-Oxopropanoate:NADP+ oxidoreductase (decarboxylating, CoA-acetylating) | CO(2) + acetyl-CoA(4-) + NADPH ⇌ CoA + 3-oxopropanoate + NADP(+) | intracellular | 1.2.1.-, 1.2.1.18 | ABD1_01030 or ABD1_22330 | -
MNXR738_i: L-Alanine:3-oxopropanoate aminotransferase | 3-oxopropanoate + L-alanine zwitterion ⇌ beta-alanine zwitterion + pyruvate | intracellular | 2.6.1.18 | ABD1_22340 or ABD1_31760 | -
MNXR32735_i: beta-alanine:2-oxoglutarate aminotransferase | 3-oxopropanoate + L-glutamate ⇌ beta-alanine zwitterion + 2-oxoglutarate | intracellular | 2.6.1.19, 2.6.1.55 | ABD1_31760 or ABD1_22340 | -
MNXR3442_i: (2S,3R)-3-hydroxybutane-1,2,3-tricarboxylate pyruvate-lyase (succinate-forming) | pyruvate + succinate(2-) ⇌ (2S,3R)-3-hydroxybutane-1,2,3-tricarboxylate | intracellular | 4.1.3.30 | ABD1_00760 | -
MNXR3548_i: (2S,3R)-3-Hydroxybutane-1,2,3-tricarboxylate hydro-lyase | (2S,3R)-3-hydroxybutane-1,2,3-tricarboxylate ⇌ (Z)-but-2-ene-1,2,3-tricarboxylate + H2O | intracellular | 4.2.1.99 | ABD1_21280 | -
MNXR8994_i: 3-oxopropanoate:NADP+ oxidoreductase (CoA-malonylating) | H(+) + malonyl-CoA(5-) + NADPH ⇌ CoA + 3-oxopropanoate + NADP(+) | intracellular | 1.2.1.-, 1.2.1.18, 1.2.1.75 | ABD1_01030 or ABD1_22330 | -
MNXR358_i: Acetyl-CoA:carbon-dioxide ligase (ADP-forming) | H(+) + malonyl-CoA(5-) + ADP + phosphate ⇌ acetyl-CoA(4-) + ATP + bicarbonate | intracellular | 6.4.1.2 | ABD1_06140 or ABD1_20360 or ABD1_20370 or ABD1_28120 or ABD1_12950 | -
MNXR3609_i: (S)-Methylmalonate semialdehyde:NAD+ oxidoreductase (CoA-propanoylating) | CoA + NAD(+) + (S)-methylmalonate semialdehyde ⇌ NADH(2-) + CO(2) + propionyl-CoA(4-) | intracellular | 1.2.1.27 | ABD1_01030 or ABD1_22330 | -
MNXR15324_i: 3-Oxopropanoate:NAD+ oxidoreductase (decarboxylating, CoA-acetylating) | H(+) + NADH(2-) + (R)-methylmalonyl-CoA(5-) ⇌ CoA + NAD(+) + (S)-methylmalonate semialdehyde | intracellular | 1.2.1.18 | ABD1_01030 or ABD1_22330 | -
MNXR4501_i: propanoyl-CoA:phosphate propanoyltransferase | CoA + propanoyl phosphate ⇌ propionyl-CoA(4-) + phosphate | intracellular | 2.3.1.8, 2.3.1.n10 | ABD1_04540 | -
MNXR5630_i: Propionyladenylate:CoA propionyltransferase | H(+) + AMP + propionyl-CoA(4-) ⇌ CoA + propanoyl-AMP(1-) | intracellular | 6.2.1.1, 6.2.1.17 | ABD1_01050 or ABD1_21460 or ABD1_32040 | -
MNXR5887_i: ATP:propanoate adenylyltransferase | H(+) + ATP + propionate ⇌ diphosphate(3-) + propanoyl-AMP(1-) | intracellular | 2.8.3.1, 6.2.1.1, 6.2.1.17 | ABD1_01050 or ABD1_21460 or ABD1_32040 | -
MNXR4458_i: 3-Hydroxypropionyl-CoA hydro-lyase | H2O + acryloyl-CoA(4-) ⇌ 3-hydroxypropanoyl-CoA(4-) | intracellular | 4.2.1.116, 4.2.1.17 | ABD1_01070 or ABD1_02830 or ABD1_13500 or ABD1_27980 | -
MNXR4375_i: ATP:propanoate phosphotransferase | ATP + propionate ⇌ propanoyl phosphate + ADP | intracellular | 2.7.2.1, 2.7.2.15 | ABD1_04550 | -
MNXR4958_i: Succinate:CoA ligase (ADP-forming) | ADP + phosphate + succinyl-CoA(5-) ⇌ CoA + succinate(2-) + ATP | intracellular | 6.2.1.4, 6.2.1.5 | ABD1_26490 or ABD1_26500 | -
MNXR55927_i: Succinate:CoA ligase (GDP-forming) | H(+) + CoA + succinate(2-) + GTP ⇌ GDP(2-) + phosphate + succinyl-CoA(5-) | intracellular | 6.2.1.4 | ABD1_26490 or ABD1_26500 | -

Genes: ABD1_26490, ABD1_26500, ABD1_17240, ABD1_20580, ABD1_27880, ABD1_27970, ABD1_01030, ABD1_22330, ABD1_01070, ABD1_02830, ABD1_13500, ABD1_27980, ABD1_22340, ABD1_31760, ABD1_06140, ABD1_20360, ABD1_20370, ABD1_28120, ABD1_12950, ABD1_04540, ABD1_21280, ABD1_01050, ABD1_21460, ABD1_32040, ABD1_04550, ABD1_00760